A KEGG organism pathway
Organism: Bifidobacterium catenulatum subsp. kashiwanohense JCM 15439 = DSM 21854 (Prokaryotes > Bacteria > Actinomycetota > Bifidobacterium)
The steps and any description are KEGG's general ones. This genome's genes are matched to them by orthology.

Reaction sequence 1:
(1) beta-D-Glucose 6-phosphate => D-Glucono-1,5-lactone 6-phosphate. beta-D-Glucose 6-phosphate + NADP+ <=> D-Glucono-1,5-lactone 6-phosphate + NADPH + H+ (R02736, EC 1.1.1.363, 1.1.1.49). Catalysed by glucose-6-phosphate 1-dehydrogenase: BBKW_0728. Alternatively: beta-D-Glucose 6-phosphate + NAD+ <=> D-Glucono-1,5-lactone 6-phosphate + NADH + H+ (R10907, EC 1.1.1.363). Catalysed by glucose-6-phosphate 1-dehydrogenase: BBKW_0728.
(2) D-Glucono-1,5-lactone 6-phosphate => 6-Phospho-D-gluconate. D-Glucono-1,5-lactone 6-phosphate + H2O <=> 6-Phospho-D-gluconate (R02035, EC 3.1.1.31). Catalysed by 6-phosphogluconolactonase: BBKW_0726.
(3) 6-Phospho-D-gluconate => D-Ribulose 5-phosphate. 6-Phospho-D-gluconate + NADP+ <=> D-Ribulose 5-phosphate + CO2 + NADPH + H+ (R01528, EC 1.1.1.44). Catalysed by 6-phosphogluconate dehydrogenase: BBKW_0209, BBKW_0717. Alternatively: 6-Phospho-D-gluconate + NAD+ <=> D-Ribulose 5-phosphate + CO2 + NADH + H+ (R10221, EC 1.1.1.343). Catalysed by 6-phosphogluconate dehydrogenase: BBKW_0209, BBKW_0717.
(4) D-Ribulose 5-phosphate <=> D-Xylulose 5-phosphate (R01529, EC 5.1.3.1). Catalysed by ribulose-phosphate 3-epimerase: BBKW_1110.
(5) From the product of step 3: D-Ribulose 5-phosphate <=> D-Ribose 5-phosphate. D-Ribose 5-phosphate <=> D-Ribulose 5-phosphate (R01056, EC 5.3.1.6). Catalysed by ribose 5-phosphate isomerase A: BBKW_0390.
(6) D-Ribose 5-phosphate + D-Xylulose 5-phosphate <=> Sedoheptulose 7-phosphate + D-Glyceraldehyde 3-phosphate. Sedoheptulose 7-phosphate + D-Glyceraldehyde 3-phosphate <=> D-Ribose 5-phosphate + D-Xylulose 5-phosphate (R01641, EC 2.2.1.1). Catalysed by transketolase: BBKW_1047.
(7) Sedoheptulose 7-phosphate + D-Glyceraldehyde 3-phosphate <=> D-Erythrose 4-phosphate + D-Fructose 6-phosphate (R08575, EC 2.2.1.2). Catalysed by transaldolase: BBKW_1046.
(8) D-Erythrose 4-phosphate + D-Xylulose 5-phosphate <=> D-Fructose 6-phosphate + D-Glyceraldehyde 3-phosphate. D-Fructose 6-phosphate + D-Glyceraldehyde 3-phosphate <=> D-Erythrose 4-phosphate + D-Xylulose 5-phosphate (R01067, EC 2.2.1.1). Catalysed by transketolase: BBKW_1047.
(9) D-Fructose 6-phosphate <=> alpha-D-Glucose 6-phosphate. alpha-D-Glucose 6-phosphate <=> D-Fructose 6-phosphate (R13199, EC 5.3.1.9). Catalysed by glucose-6-phosphate isomerase: BBKW_0250.
(10) alpha-D-Glucose 6-phosphate <=> beta-D-Glucose 6-phosphate (R02739, EC 5.3.1.9). Catalysed by glucose-6-phosphate isomerase: BBKW_0250.

Reaction sequence 2:
(1) Glycerone phosphate <=> D-Glyceraldehyde 3-phosphate. D-Glyceraldehyde 3-phosphate <=> Glycerone phosphate (R01015, EC 5.3.1.1). Catalysed by triosephosphate isomerase (TIM): BBKW_1021.
(2) D-Glyceraldehyde 3-phosphate <=> 3-Phospho-D-glyceroyl phosphate. D-Glyceraldehyde 3-phosphate + Orthophosphate + NAD+ <=> 3-Phospho-D-glyceroyl phosphate + NADH + H+ (R01061, EC 1.2.1.12). Catalysed by glyceraldehyde 3-phosphate dehydrogenase (phosphorylating): BBKW_1382.
(3) 3-Phospho-D-glyceroyl phosphate <=> 3-Phospho-D-glycerate. ATP + 3-Phospho-D-glycerate <=> ADP + 3-Phospho-D-glyceroyl phosphate (R01512, EC 2.7.2.3). Catalysed by phosphoglycerate kinase: BBKW_1020.
(4) 3-Phospho-D-glycerate <=> 2-Phospho-D-glycerate. 2-Phospho-D-glycerate <=> 3-Phospho-D-glycerate (R01518, EC 5.4.2.11). Catalysed by 2,3-bisphosphoglycerate-dependent phosphoglycerate mutase: BBKW_0411, BBKW_0924.
(5) 2-Phospho-D-glycerate <=> Phosphoenolpyruvate. 2-Phospho-D-glycerate <=> Phosphoenolpyruvate + H2O (R00658, EC 4.2.1.11). Catalysed by enolase 1/2/3: BBKW_0740.
(6) Phosphoenolpyruvate => Pyruvate. ATP + Pyruvate <=> ADP + Phosphoenolpyruvate (R00200, EC 2.7.1.40). Catalysed by pyruvate kinase: BBKW_0773.

Reaction sequence 3:
(1) 3-Phospho-D-glycerate => 3-Phosphonooxypyruvate. 3-Phospho-D-glycerate + NAD+ <=> 3-Phosphonooxypyruvate + NADH + H+ (R01513, EC 1.1.1.95). Catalysed by D-3-phosphoglycerate dehydrogenase / 2-oxoglutarate reductase: BBKW_1419.
(2) 3-Phosphonooxypyruvate => O-Phospho-L-serine. O-Phospho-L-serine + 2-Oxoglutarate <=> 3-Phosphonooxypyruvate + L-Glutamate (R04173, EC 2.6.1.52). Catalysed by phosphoserine aminotransferase: BBKW_0416.
(3) O-Phospho-L-serine => L-Serine. O-Phospho-L-serine + H2O <=> L-Serine + Orthophosphate (R00582, EC 3.1.3.3). Catalysed by phosphoserine phosphatase: BBKW_0610, BBKW_1036.

Reaction sequence 4:
(1) Oxaloacetate + Acetyl-CoA <=> Citrate. Citrate + CoA <=> Acetyl-CoA + H2O + Oxaloacetate (R00351, EC 2.3.3.1). Catalysed by citrate synthase: BBKW_0488.
(2) Citrate => Isocitrate. Citrate <=> cis-Aconitate + H2O (R01325, EC 4.2.1.3). Catalysed by aconitate hydratase: BBKW_1353. Then: Isocitrate <=> cis-Aconitate + H2O (R01900, EC 4.2.1.3). Catalysed by aconitate hydratase: BBKW_1353. Alternatively: Citrate <=> Isocitrate (R01324, EC 4.2.1.3). Catalysed by aconitate hydratase: BBKW_1353.
(3) Isocitrate => 2-Oxoglutarate. Isocitrate + NADP+ <=> Oxalosuccinate + NADPH + H+ (R01899, EC 1.1.1.42). Catalysed by isocitrate dehydrogenase: BBKW_0912. Then: Oxalosuccinate <=> 2-Oxoglutarate + CO2 (R00268, EC 1.1.1.42). Catalysed by isocitrate dehydrogenase: BBKW_0912. Alternatively: Isocitrate + NADP+ <=> 2-Oxoglutarate + CO2 + NADPH + H+ (R00267, EC 1.1.1.42). Catalysed by isocitrate dehydrogenase: BBKW_0912.

Reaction sequence 5:
(1) Acetyl-CoA <=> Acetyl phosphate. Acetyl-CoA + Orthophosphate <=> CoA + Acetyl phosphate (R00230, EC 2.3.1.8). Catalysed by phosphate acetyltransferase: BBKW_0807.
(2) Acetyl phosphate <=> Acetate. ATP + Acetate <=> ADP + Acetyl phosphate (R00315, EC 2.7.2.1). Catalysed by acetate kinase: BBKW_0808.

Reaction sequence 6 (genes listed for only part of it):
(1) alpha-D-Glucose => alpha-D-Glucose 6-phosphate. ATP + alpha-D-Glucose <=> ADP + alpha-D-Glucose 6-phosphate (R01786, EC 2.7.1.2). Catalysed by glucokinase: BBKW_1887. Alternatively: Polyphosphate + alpha-D-Glucose <=> Polyphosphate + alpha-D-Glucose 6-phosphate (R02189, EC 2.7.1.63). Catalysed by polyphosphate glucokinase: BBKW_1192.
(2) alpha-D-Glucose 6-phosphate <=> D-Fructose 6-phosphate. Reaction R13199 (BBKW_0250), as in step 9 of reaction sequence 1.
(3) D-Fructose 6-phosphate => D-Fructose 1,6-bisphosphate. Reaction R00756 or R05805. No gene is listed for this step.
(4) D-Fructose 1,6-bisphosphate <=> Glycerone phosphate + D-Glyceraldehyde 3-phosphate (R01068, EC 4.1.2.13). Catalysed by fructose-bisphosphate aldolase, class II: BBKW_0067.
(5) Glycerone phosphate <=> D-Glyceraldehyde 3-phosphate. Reaction R01015 (BBKW_1021), as in step 1 of reaction sequence 2.
(6) D-Glyceraldehyde 3-phosphate <=> 3-Phospho-D-glyceroyl phosphate. Reaction R01061 (BBKW_1382), as in step 2 of reaction sequence 2.
(7) 3-Phospho-D-glyceroyl phosphate <=> 3-Phospho-D-glycerate. Reaction R01512 (BBKW_1020), as in step 3 of reaction sequence 2.
(8) 3-Phospho-D-glycerate <=> 2-Phospho-D-glycerate. Reaction R01518 (BBKW_0411, BBKW_0924), as in step 4 of reaction sequence 2.
(9) 2-Phospho-D-glycerate <=> Phosphoenolpyruvate. Reaction R00658 (BBKW_0740), as in step 5 of reaction sequence 2.
(10) Phosphoenolpyruvate => Pyruvate. Reaction R00200 (BBKW_0773), as in step 6 of reaction sequence 2.

Further reactions:
* Acetyl-CoA => Malonyl-CoA. ATP + Acetyl-CoA + HCO3- <=> ADP + Orthophosphate + Malonyl-CoA (R00742, EC 6.4.1.2). Catalysed by acetyl-CoA/propionyl-CoA/long-chain acyl-CoA carboxylase, biotin carboxylase, biotin carboxyl carrier protein: BBKW_0272.
* Propanoyl-CoA => (S)-Methylmalonyl-CoA. ATP + Propanoyl-CoA + HCO3- <=> ADP + Orthophosphate + (S)-Methylmalonyl-CoA (R01859, EC 6.4.1.3). Catalysed by propionyl-CoA carboxylase beta subunit: BBKW_0273; acetyl-CoA/propionyl-CoA/long-chain acyl-CoA carboxylase, biotin carboxylase, biotin carboxyl carrier protein: BBKW_0272.
* Succinate <=> Fumarate. Quinone + Succinate <=> Hydroquinone + Fumarate (R02164, EC 1.3.5.1). Catalysed by succinate dehydrogenase flavoprotein subunit: BBKW_0664; succinate dehydrogenase iron-sulfur subunit: BBKW_0663.
* Phosphoenolpyruvate => Oxaloacetate. Orthophosphate + Oxaloacetate <=> H2O + Phosphoenolpyruvate + CO2 (R00345, EC 4.1.1.31). Catalysed by phosphoenolpyruvate carboxylase: BBKW_0022.
* Succinate <=> Succinyl-CoA. ATP + Succinate + CoA <=> ADP + Orthophosphate + Succinyl-CoA (R00405, EC 6.2.1.5). Catalysed by succinyl-CoA synthetase alpha subunit: BBKW_1094; succinyl-CoA synthetase beta subunit: BBKW_1095.
* D-Erythrose 4-phosphate + Glycerone phosphate => Sedoheptulose 1,7-bisphosphate. Sedoheptulose 1,7-bisphosphate <=> Glycerone phosphate + D-Erythrose 4-phosphate (R01829, EC 4.1.2.13). Catalysed by fructose-bisphosphate aldolase, class II: BBKW_0067.
* Glycine => L-Serine. 5,10-Methylenetetrahydrofolate + Glycine + H2O <=> Tetrahydrofolate + L-Serine (R00945, EC 2.1.2.1). Catalysed by glycine hydroxymethyltransferase: BBKW_1130.
* Glycine => Ammonia. Glycine + Tetrahydrofolate + NAD+ <=> 5,10-Methylenetetrahydrofolate + Ammonia + CO2 + NADH + H+ (R01221, EC 1.4.1.27). Catalysed by dihydrolipoyl dehydrogenase: BBKW_1179; glycine cleavage system H protein: BBKW_1574.
* Formate + Tetrahydrofolate => 10-Formyltetrahydrofolate. Tetrahydrofolate + Formate + ATP <=> ADP + Orthophosphate + 10-Formyltetrahydrofolate (R00943, EC 6.3.4.3). Catalysed by formate--tetrahydrofolate ligase: BBKW_0173.
* 10-Formyltetrahydrofolate => 5,10-Methenyltetrahydrofolate. 5,10-Methenyltetrahydrofolate + H2O <=> 10-Formyltetrahydrofolate + H+ (R01655, EC 3.5.4.9). Catalysed by methylenetetrahydrofolate dehydrogenase (NADP+) / methenyltetrahydrofolate cyclohydrolase: BBKW_0768.
* 5,10-Methenyltetrahydrofolate => 5,10-Methylenetetrahydrofolate. 5,10-Methylenetetrahydrofolate + NADP+ <=> 5,10-Methenyltetrahydrofolate + NADPH (R01220, EC 1.5.1.5). Catalysed by methylenetetrahydrofolate dehydrogenase (NADP+) / methenyltetrahydrofolate cyclohydrolase: BBKW_0768.
* 5,10-Methylenetetrahydrofolate => 5-Methyltetrahydrofolate. 5-Methyltetrahydrofolate + NAD+ <=> 5,10-Methylenetetrahydrofolate + NADH + H+ (R07168, EC 1.5.1.54). Catalysed by methylenetetrahydrofolate reductase (NADH): BBKW_0880.
* Dihydrolipoylprotein => Lipoylprotein. Dihydrolipoylprotein + NAD+ <=> Lipoylprotein + NADH + H+ (R03815, EC 1.8.1.4). Catalysed by dihydrolipoyl dehydrogenase: BBKW_1179.
* D-Ribose 5-phosphate <=> 5-Phospho-alpha-D-ribose 1-diphosphate. ATP + D-Ribose 5-phosphate <=> AMP + 5-Phospho-alpha-D-ribose 1-diphosphate (R01049, EC 2.7.6.1). Catalysed by ribose-phosphate pyrophosphokinase: BBKW_1126, BBKW_1731.
* (Z)-But-2-ene-1,2,3-tricarboxylate <=> (2S,3R)-3-Hydroxybutane-1,2,3-tricarboxylate. (2S,3R)-3-Hydroxybutane-1,2,3-tricarboxylate <=> (Z)-But-2-ene-1,2,3-tricarboxylate + H2O (R04425, EC 4.2.1.99). Catalysed by aconitate hydratase A / 2-methylisocitrate dehydratase: BBKW_1353.
* Pyruvate => Acetyl-CoA. Pyruvate + CoA + NAD+ <=> Acetyl-CoA + CO2 + NADH + H+ (R00209, EC 1.2.1.104). Catalysed by dihydrolipoyl dehydrogenase: BBKW_1179.
* 2-Oxoglutarate => Succinyl-CoA. 2-Oxoglutarate + CoA + NAD+ <=> Succinyl-CoA + CO2 + NADH + H+ (R08549, EC 1.2.1.105). Catalysed by dihydrolipoyl dehydrogenase: BBKW_1179.
* alpha-D-Glucose 6-phosphate <=> beta-D-Fructose 6-phosphate (R02740, EC 5.3.1.9). Catalysed by glucose-6-phosphate isomerase: BBKW_0250.
* L-Serine => Ammonia + Pyruvate. L-Serine <=> Pyruvate + Ammonia (R00220, EC 4.3.1.17, 4.3.1.19). Catalysed by L-serine dehydratase: BBKW_0745; threonine dehydratase: BBKW_1776.
* D-Gluconic acid => 6-Phospho-D-gluconate. ATP + D-Gluconic acid <=> ADP + 6-Phospho-D-gluconate (R01737, EC 2.7.1.12). Catalysed by gluconokinase: BBKW_0211.

The pathway described above: Carbon metabolism - Bifidobacterium catenulatum subsp. kashiwanohense JCM 15439 = DSM 21854
KEGG pathway bks01200
Class: Pathway map

Carbon metabolism is the most basic aspect of life. This map presents an overall view of central carbon metabolism, where the number of carbons is shown for each compound denoted by a circle, excluding a cofactor (CoA, CoM, THF, or THMPT) that is replaced by an asterisk. The map contains carbon utilization pathways of glycolysis (map00010), pentose phosphate pathway (map00030), and citrate cycle (map00020), and six known carbon fixation pathways (map00710 and map00720) as well as some pathways of methane metabolism (map00680). The six carbon fixation pathways are: (1) reductive pentose phosphate cycle (Calvin cycle) in plants and cyanobacteria that perform oxygenic photosynthesis, (2) reductive citrate cycle in photosynthetic green sulfur bacteria and some chemolithoautotrophs, (3) 3-hydroxypropionate bi-cycle in photosynthetic green nonsulfur bacteria, two variants of 4-hydroxybutyrate pathways in Crenarchaeota called (4) hydroxypropionate-hydroxybutyrate cycle and (5) dicarboxylate-hydroxybutyrate cycle, and (6) reductive acetyl-CoA pathway in methanogenic bacteria.

Modules complete in this genome:
* Serine biosynthesis, glycerate-3P => serine (M00020)
* Citrate cycle, first carbon oxidation, oxaloacetate => 2-oxoglutarate (M00010)
* Glycolysis, core module involving three-carbon compounds (M00002)
* Pentose phosphate pathway (Pentose phosphate cycle) (M00004)
* PRPP biosynthesis, ribose-5P => PRPP (M00005)
* Pentose phosphate pathway, oxidative phase, glucose-6P => ribulose-5P (M00006)
* Pentose phosphate pathway, non-oxidative phase, fructose-6P => ribose-5P (M00007)
* Phosphate acetyltransferase-acetate kinase pathway, acetyl-CoA => acetate (M00579)
